inosine 5'-phosphate degradation in an organism or community that the file does not name
Subsystem of output_orthofinder_from_ec042 (PaulineGHG/aucomana), a genome-scale metabolic model of an organism or community that the file does not name. It holds 4 reactions and 12 genes.

1. inosine-5'-monophosphate dehydrogenase (IMP-DEHYDROG-RXN)
   NAD+ + IMP + H2O ⇌ XMP + NADH + H+  (cytosol)
   Genes: ECIAI1_2560

2. protein UshA precursor [includes: UDP-sugar hydrolase; 5'-nucleotidase] (XMPXAN-RXN)
   XMP + H2O → xanthosine + phosphate  (cytosol)
   Genes: (ECIAI1_2845) or (ECIAI1_2365) or (ECIAI1_4596) or (ECIAI1_0483)

3. purine nucleoside phosphorylase (XANTHOSINEPHOSPHORY-RXN)
   xanthosine + phosphate → xanthine + α-D-ribose-1-phosphate  (cytosol)
   Genes: ECIAI1_4607

4. putative xanthine dehydrogenase (RXN0-901)
   xanthine + H2O + NAD+ ⇌ urate + NADH + H+  (cytosol)
   Genes: (ECIAI1_0285) or (ECIAI1_0287) or (ECIAI1_0286) or (ECIAI1_2987) or (ECIAI1_2986) or (ECIAI1_2988)

Genes: ECIAI1_2560, ECIAI1_0285, ECIAI1_0287, ECIAI1_0286, ECIAI1_2987, ECIAI1_2986, ECIAI1_2988, ECIAI1_4607, ECIAI1_2845, ECIAI1_2365, ECIAI1_4596, ECIAI1_0483